Organism: Bos taurus
Category: Metabolic

Summary
A triglyceride (TG, triacylglycerol, TAG, or triacylglyceride) is an ester derived from glycerol and three fatty acids. Triglycerides are the main constituents of body fat in humans and other animals, as well as vegetable fat. They are also present in the blood to enable the bidirectional transference of adipose fat and blood glucose from the liver, and are a major component of human skin oils (Wikipedia). De novo biosynthesis of triglycerides is also known as the phosphatidic acid pathway, and it is mainly associated with the liver and adipose tissue. All membrane-localized enzymes are coloured dark green in the image. First, dihydroxyacetone phosphate (or glycerone phosphate) from glycolysis is used by the cytosolic enzyme glycerol-3-phosphate dehydrogenase [NAD(+)] to synthesize sn-glycerol 3-phosphate. Second, the mitochondrial outer membrane enzyme glycerol-3-phosphate acyltransferase esterifies an acyl-group to the sn-1 position of sn-glycerol 3-phosphate to form 1-acyl-sn-glycerol 3-phosphate (lysophosphatidic acid or LPA). The next three steps are localized to the endoplasmic reticulum membrane. The enzyme 1-acyl-sn-glycerol-3-phosphate acyltransferase converts LPA into phosphatidic acid (1,2-diacyl-sn-glycerol 3-phosphate) by esterifying an acyl-group to the sn-2 position of the glycerol backbone. Next, magnesium-dependent phosphatidate phosphatase catalyzes the conversion of phosphatidic acid into diacylglycerol. Last, the enzyme diacylglycerol O-acyltransferase synthesizes triacylglycerol from diacylglycerol and a fatty acyl-CoA.

Reactions and transport
1. NADH + Dihydroxyacetone phosphate + Hydrogen Ion => NAD + Glycerol 3-phosphate; catalysed by Glycerol-3-phosphate dehydrogenase [NAD(+)], cytoplasmic (GPD1)
2. gamma-Linolenoyl-CoA + Glycerol 3-phosphate => Coenzyme A + LPA(18:3(6Z,9Z,12Z)/0:0); catalysed by Dihydroxyacetone phosphate acyltransferase (GNPAT)
3. Transport: LPA(18:3(6Z,9Z,12Z)/0:0) [Mitochondrial Outer Membrane] => LPA(18:3(6Z,9Z,12Z)/0:0) [Endoplasmic Reticulum Membrane]
4. LPA(18:3(6Z,9Z,12Z)/0:0) + Meadoyl-CoA => Coenzyme A + PA(18:3(6Z,9Z,12Z)/20:3(5Z,8Z,11Z)); catalysed by 1-acyl-sn-glycerol-3-phosphate acyltransferase alpha (AGPAT1)
5. Water + PA(18:3(6Z,9Z,12Z)/20:3(5Z,8Z,11Z)) => DG(18:3(6Z,9Z,12Z)/20:3(5Z,8Z,11Z)/0:0) + Phosphate; catalysed by Lipin 1 (LPIN1)
6. DG(18:3(6Z,9Z,12Z)/20:3(5Z,8Z,11Z)/0:0) + Adrenoyl-CoA => Coenzyme A + TG(18:3(6Z,9Z,12Z)/20:3(5Z,8Z,11Z)/22:4(7Z,10Z,13Z,16Z)); catalysed by Diacylglycerol O-acyltransferase 1 (DGAT1)

Linked pathways
Glycolysis via Dihydroxyacetone phosphate

Proteins
Glycerol-3-phosphate dehydrogenase [NAD(+)], cytoplasmic (GPD1, Q5EA88); Dihydroxyacetone phosphate acyltransferase (GNPAT, A4IF87); Lipin 1 (LPIN1, E1BPE8); Diacylglycerol O-acyltransferase 1 (DGAT1, Q8MK44); 1-acyl-sn-glycerol-3-phosphate acyltransferase alpha (AGPAT1, Q95JH2)

Metabolites
Adrenoyl-CoA; Coenzyme A; DG(18:3(6Z,9Z,12Z)/20:3(5Z,8Z,11Z)/0:0); Dihydroxyacetone phosphate; Glycerol 3-phosphate; Hydrogen Ion; LPA(18:3(6Z,9Z,12Z)/0:0); Meadoyl-CoA; NAD; NADH; PA(18:3(6Z,9Z,12Z)/20:3(5Z,8Z,11Z)); Phosphate; TG(18:3(6Z,9Z,12Z)/20:3(5Z,8Z,11Z)/22:4(7Z,10Z,13Z,16Z)); Water; gamma-Linolenoyl-CoA

Pathway: De Novo Triacylglycerol Biosynthesis TG(18:3(6Z,9Z,12Z)/20:3(5Z,8Z,11Z)/22:4(7Z,10Z,13Z,16Z)) (SMP0075724, PW076740)